Arachidonic acid metabolism in Homo sapiens (part 2 of 3)
Subsystem of ecModel (SysBioChalmers/EnzymeConstrained_humanModels), a genome-scale metabolic model of Homo sapiens. It holds 571 reactions and 59 genes.

- 12,13-epoxy-(6Z,9Z)-octadecadienoic acid + ATP + CoA + 2 H2O + NAD+ + O2 -> pmet_HMR_1069 in the cytosol. (arm), encoded by ACAA1 or HSD17B10 or HADHA or ACOX3 or ACOT7 or ACOT8 or ACOT2 or ECHS1 or SLC27A1 or HSD17B4 or HADHB or HADH or SLC27A2 or AASDH or ACOX1 or ACSF2 or SLC27A4 or ACAA2 or ACSF3 or ACOT1 or AMACR.
- 1.8769e-05 prot_P09110 [extracellular] + pmet_HMR_1069 [cytosol] -> 10,11-epoxy-(4Z,7Z)-hexadecadienoic acid [cytosol] + acetyl-CoA [cytosol] + AMP [cytosol] + 2 H+ [cytosol] + H2O2 [cytosol] + NADH [cytosol] + PPi [cytosol]. (No1), encoded by ACAA1.
- 10,11-epoxy-(4Z,7Z)-hexadecadienoic acid + ATP + CoA + H+ + 2 H2O + NAD+ + O2 -> pmet_HMR_1070 in the cytosol. (arm), encoded by ACAA1 or HSD17B10 or HADHA or ACOX3 or ACOT7 or ACOT8 or ACOT2 or ECHS1 or SLC27A1 or HSD17B4 or HADHB or HADH or SLC27A2 or AASDH or ACOX1 or ACSF2 or SLC27A4 or ACAA2 or ACSF3 or ACOT1 or AMACR.
- 1.8769e-05 prot_P09110 [extracellular] + pmet_HMR_1070 [cytosol] -> 8,9-epoxy-(5Z)-tetradecenoic acid [cytosol] + acetyl-CoA [cytosol] + AMP [cytosol] + H2O2 [cytosol] + NADH [cytosol] + PPi [cytosol]. (No1), encoded by ACAA1.
- 1.5288e-07 prot_Q99714 [extracellular] + pmet_HMR_1070 [cytosol] -> 8,9-epoxy-(5Z)-tetradecenoic acid [cytosol] + acetyl-CoA [cytosol] + AMP [cytosol] + H2O2 [cytosol] + NADH [cytosol] + PPi [cytosol]. (No2), encoded by HSD17B10.
- 2.3837e-06 prot_P40939 [extracellular] + pmet_HMR_1070 [cytosol] -> 8,9-epoxy-(5Z)-tetradecenoic acid [cytosol] + acetyl-CoA [cytosol] + AMP [cytosol] + H2O2 [cytosol] + NADH [cytosol] + PPi [cytosol]. (No3), encoded by HADHA.
- 12.8601 prot_O15254 [extracellular] + pmet_HMR_1070 [cytosol] -> 8,9-epoxy-(5Z)-tetradecenoic acid [cytosol] + acetyl-CoA [cytosol] + AMP [cytosol] + H2O2 [cytosol] + NADH [cytosol] + PPi [cytosol]. (No4), encoded by ACOX3.
- 8.4175e-07 prot_O00154 [extracellular] + pmet_HMR_1070 [cytosol] -> 8,9-epoxy-(5Z)-tetradecenoic acid [cytosol] + acetyl-CoA [cytosol] + AMP [cytosol] + H2O2 [cytosol] + NADH [cytosol] + PPi [cytosol]. (No5), encoded by ACOT7.
- 1.5964e-07 prot_O14734 [extracellular] + pmet_HMR_1070 [cytosol] -> 8,9-epoxy-(5Z)-tetradecenoic acid [cytosol] + acetyl-CoA [cytosol] + AMP [cytosol] + H2O2 [cytosol] + NADH [cytosol] + PPi [cytosol]. (No6), encoded by ACOT8.
- 8.4175e-07 prot_P49753 [extracellular] + pmet_HMR_1070 [cytosol] -> 8,9-epoxy-(5Z)-tetradecenoic acid [cytosol] + acetyl-CoA [cytosol] + AMP [cytosol] + H2O2 [cytosol] + NADH [cytosol] + PPi [cytosol]. (No7), encoded by ACOT2.
- 4.9017e-08 prot_P30084 [extracellular] + pmet_HMR_1070 [cytosol] -> 8,9-epoxy-(5Z)-tetradecenoic acid [cytosol] + acetyl-CoA [cytosol] + AMP [cytosol] + H2O2 [cytosol] + NADH [cytosol] + PPi [cytosol]. (No8), encoded by ECHS1.
- 4.6296e-05 prot_Q6PCB7 [extracellular] + pmet_HMR_1070 [cytosol] -> 8,9-epoxy-(5Z)-tetradecenoic acid [cytosol] + acetyl-CoA [cytosol] + AMP [cytosol] + H2O2 [cytosol] + NADH [cytosol] + PPi [cytosol]. (No9), encoded by SLC27A1.
- 1.4172e-06 prot_P51659 [extracellular] + pmet_HMR_1070 [cytosol] -> 8,9-epoxy-(5Z)-tetradecenoic acid [cytosol] + acetyl-CoA [cytosol] + AMP [cytosol] + H2O2 [cytosol] + NADH [cytosol] + PPi [cytosol]. (No10), encoded by HSD17B4.
- 1.8769e-05 prot_P55084 [extracellular] + pmet_HMR_1070 [cytosol] -> 8,9-epoxy-(5Z)-tetradecenoic acid [cytosol] + acetyl-CoA [cytosol] + AMP [cytosol] + H2O2 [cytosol] + NADH [cytosol] + PPi [cytosol]. (No11), encoded by HADHB.
- 1.5288e-07 prot_Q16836 [extracellular] + pmet_HMR_1070 [cytosol] -> 8,9-epoxy-(5Z)-tetradecenoic acid [cytosol] + acetyl-CoA [cytosol] + AMP [cytosol] + H2O2 [cytosol] + NADH [cytosol] + PPi [cytosol]. (No12), encoded by HADH.
- 0.0095785 prot_O14975 [extracellular] + pmet_HMR_1070 [cytosol] -> 8,9-epoxy-(5Z)-tetradecenoic acid [cytosol] + acetyl-CoA [cytosol] + AMP [cytosol] + H2O2 [cytosol] + NADH [cytosol] + PPi [cytosol]. (No13), encoded by SLC27A2.
- 4.6296e-05 prot_Q4L235 [extracellular] + pmet_HMR_1070 [cytosol] -> 8,9-epoxy-(5Z)-tetradecenoic acid [cytosol] + acetyl-CoA [cytosol] + AMP [cytosol] + H2O2 [cytosol] + NADH [cytosol] + PPi [cytosol]. (No14), encoded by AASDH.
- 12.8601 prot_Q15067 [extracellular] + pmet_HMR_1070 [cytosol] -> 8,9-epoxy-(5Z)-tetradecenoic acid [cytosol] + acetyl-CoA [cytosol] + AMP [cytosol] + H2O2 [cytosol] + NADH [cytosol] + PPi [cytosol]. (No15), encoded by ACOX1.
- 4.6296e-05 prot_Q96CM8 [extracellular] + pmet_HMR_1070 [cytosol] -> 8,9-epoxy-(5Z)-tetradecenoic acid [cytosol] + acetyl-CoA [cytosol] + AMP [cytosol] + H2O2 [cytosol] + NADH [cytosol] + PPi [cytosol]. (No16), encoded by ACSF2.
- 4.6296e-05 prot_Q6P1M0 [extracellular] + pmet_HMR_1070 [cytosol] -> 8,9-epoxy-(5Z)-tetradecenoic acid [cytosol] + acetyl-CoA [cytosol] + AMP [cytosol] + H2O2 [cytosol] + NADH [cytosol] + PPi [cytosol]. (No17), encoded by SLC27A4.
- 1.8769e-05 prot_P42765 [extracellular] + pmet_HMR_1070 [cytosol] -> 8,9-epoxy-(5Z)-tetradecenoic acid [cytosol] + acetyl-CoA [cytosol] + AMP [cytosol] + H2O2 [cytosol] + NADH [cytosol] + PPi [cytosol]. (No18), encoded by ACAA2.
- 4.6296e-05 prot_Q4G176 [extracellular] + pmet_HMR_1070 [cytosol] -> 8,9-epoxy-(5Z)-tetradecenoic acid [cytosol] + acetyl-CoA [cytosol] + AMP [cytosol] + H2O2 [cytosol] + NADH [cytosol] + PPi [cytosol]. (No19), encoded by ACSF3.
- 8.4175e-07 prot_Q86TX2 [extracellular] + pmet_HMR_1070 [cytosol] -> 8,9-epoxy-(5Z)-tetradecenoic acid [cytosol] + acetyl-CoA [cytosol] + AMP [cytosol] + H2O2 [cytosol] + NADH [cytosol] + PPi [cytosol]. (No20), encoded by ACOT1.
- 4.5612e-06 prot_Q9UHK6 [extracellular] + pmet_HMR_1070 [cytosol] -> 8,9-epoxy-(5Z)-tetradecenoic acid [cytosol] + acetyl-CoA [cytosol] + AMP [cytosol] + H2O2 [cytosol] + NADH [cytosol] + PPi [cytosol]. (No21), encoded by AMACR.
- 1.5288e-07 prot_Q99714 [extracellular] + pmet_HMR_1069 [cytosol] -> 10,11-epoxy-(4Z,7Z)-hexadecadienoic acid [cytosol] + acetyl-CoA [cytosol] + AMP [cytosol] + 2 H+ [cytosol] + H2O2 [cytosol] + NADH [cytosol] + PPi [cytosol]. (No2), encoded by HSD17B10.
- 2.3837e-06 prot_P40939 [extracellular] + pmet_HMR_1069 [cytosol] -> 10,11-epoxy-(4Z,7Z)-hexadecadienoic acid [cytosol] + acetyl-CoA [cytosol] + AMP [cytosol] + 2 H+ [cytosol] + H2O2 [cytosol] + NADH [cytosol] + PPi [cytosol]. (No3), encoded by HADHA.
- 12.8601 prot_O15254 [extracellular] + pmet_HMR_1069 [cytosol] -> 10,11-epoxy-(4Z,7Z)-hexadecadienoic acid [cytosol] + acetyl-CoA [cytosol] + AMP [cytosol] + 2 H+ [cytosol] + H2O2 [cytosol] + NADH [cytosol] + PPi [cytosol]. (No4), encoded by ACOX3.
- 8.4175e-07 prot_O00154 [extracellular] + pmet_HMR_1069 [cytosol] -> 10,11-epoxy-(4Z,7Z)-hexadecadienoic acid [cytosol] + acetyl-CoA [cytosol] + AMP [cytosol] + 2 H+ [cytosol] + H2O2 [cytosol] + NADH [cytosol] + PPi [cytosol]. (No5), encoded by ACOT7.
- 1.5964e-07 prot_O14734 [extracellular] + pmet_HMR_1069 [cytosol] -> 10,11-epoxy-(4Z,7Z)-hexadecadienoic acid [cytosol] + acetyl-CoA [cytosol] + AMP [cytosol] + 2 H+ [cytosol] + H2O2 [cytosol] + NADH [cytosol] + PPi [cytosol]. (No6), encoded by ACOT8.
- 8.4175e-07 prot_P49753 [extracellular] + pmet_HMR_1069 [cytosol] -> 10,11-epoxy-(4Z,7Z)-hexadecadienoic acid [cytosol] + acetyl-CoA [cytosol] + AMP [cytosol] + 2 H+ [cytosol] + H2O2 [cytosol] + NADH [cytosol] + PPi [cytosol]. (No7), encoded by ACOT2.
- 4.9017e-08 prot_P30084 [extracellular] + pmet_HMR_1069 [cytosol] -> 10,11-epoxy-(4Z,7Z)-hexadecadienoic acid [cytosol] + acetyl-CoA [cytosol] + AMP [cytosol] + 2 H+ [cytosol] + H2O2 [cytosol] + NADH [cytosol] + PPi [cytosol]. (No8), encoded by ECHS1.
- 4.6296e-05 prot_Q6PCB7 [extracellular] + pmet_HMR_1069 [cytosol] -> 10,11-epoxy-(4Z,7Z)-hexadecadienoic acid [cytosol] + acetyl-CoA [cytosol] + AMP [cytosol] + 2 H+ [cytosol] + H2O2 [cytosol] + NADH [cytosol] + PPi [cytosol]. (No9), encoded by SLC27A1.
- 1.4172e-06 prot_P51659 [extracellular] + pmet_HMR_1069 [cytosol] -> 10,11-epoxy-(4Z,7Z)-hexadecadienoic acid [cytosol] + acetyl-CoA [cytosol] + AMP [cytosol] + 2 H+ [cytosol] + H2O2 [cytosol] + NADH [cytosol] + PPi [cytosol]. (No10), encoded by HSD17B4.
- 1.8769e-05 prot_P55084 [extracellular] + pmet_HMR_1069 [cytosol] -> 10,11-epoxy-(4Z,7Z)-hexadecadienoic acid [cytosol] + acetyl-CoA [cytosol] + AMP [cytosol] + 2 H+ [cytosol] + H2O2 [cytosol] + NADH [cytosol] + PPi [cytosol]. (No11), encoded by HADHB.
- 1.5288e-07 prot_Q16836 [extracellular] + pmet_HMR_1069 [cytosol] -> 10,11-epoxy-(4Z,7Z)-hexadecadienoic acid [cytosol] + acetyl-CoA [cytosol] + AMP [cytosol] + 2 H+ [cytosol] + H2O2 [cytosol] + NADH [cytosol] + PPi [cytosol]. (No12), encoded by HADH.
- 0.0095785 prot_O14975 [extracellular] + pmet_HMR_1069 [cytosol] -> 10,11-epoxy-(4Z,7Z)-hexadecadienoic acid [cytosol] + acetyl-CoA [cytosol] + AMP [cytosol] + 2 H+ [cytosol] + H2O2 [cytosol] + NADH [cytosol] + PPi [cytosol]. (No13), encoded by SLC27A2.
- 4.6296e-05 prot_Q4L235 [extracellular] + pmet_HMR_1069 [cytosol] -> 10,11-epoxy-(4Z,7Z)-hexadecadienoic acid [cytosol] + acetyl-CoA [cytosol] + AMP [cytosol] + 2 H+ [cytosol] + H2O2 [cytosol] + NADH [cytosol] + PPi [cytosol]. (No14), encoded by AASDH.
- 12.8601 prot_Q15067 [extracellular] + pmet_HMR_1069 [cytosol] -> 10,11-epoxy-(4Z,7Z)-hexadecadienoic acid [cytosol] + acetyl-CoA [cytosol] + AMP [cytosol] + 2 H+ [cytosol] + H2O2 [cytosol] + NADH [cytosol] + PPi [cytosol]. (No15), encoded by ACOX1.
- 4.6296e-05 prot_Q96CM8 [extracellular] + pmet_HMR_1069 [cytosol] -> 10,11-epoxy-(4Z,7Z)-hexadecadienoic acid [cytosol] + acetyl-CoA [cytosol] + AMP [cytosol] + 2 H+ [cytosol] + H2O2 [cytosol] + NADH [cytosol] + PPi [cytosol]. (No16), encoded by ACSF2.
- 4.6296e-05 prot_Q6P1M0 [extracellular] + pmet_HMR_1069 [cytosol] -> 10,11-epoxy-(4Z,7Z)-hexadecadienoic acid [cytosol] + acetyl-CoA [cytosol] + AMP [cytosol] + 2 H+ [cytosol] + H2O2 [cytosol] + NADH [cytosol] + PPi [cytosol]. (No17), encoded by SLC27A4.
- 1.8769e-05 prot_P42765 [extracellular] + pmet_HMR_1069 [cytosol] -> 10,11-epoxy-(4Z,7Z)-hexadecadienoic acid [cytosol] + acetyl-CoA [cytosol] + AMP [cytosol] + 2 H+ [cytosol] + H2O2 [cytosol] + NADH [cytosol] + PPi [cytosol]. (No18), encoded by ACAA2.
- 4.6296e-05 prot_Q4G176 [extracellular] + pmet_HMR_1069 [cytosol] -> 10,11-epoxy-(4Z,7Z)-hexadecadienoic acid [cytosol] + acetyl-CoA [cytosol] + AMP [cytosol] + 2 H+ [cytosol] + H2O2 [cytosol] + NADH [cytosol] + PPi [cytosol]. (No19), encoded by ACSF3.
- 8.4175e-07 prot_Q86TX2 [extracellular] + pmet_HMR_1069 [cytosol] -> 10,11-epoxy-(4Z,7Z)-hexadecadienoic acid [cytosol] + acetyl-CoA [cytosol] + AMP [cytosol] + 2 H+ [cytosol] + H2O2 [cytosol] + NADH [cytosol] + PPi [cytosol]. (No20), encoded by ACOT1.
- 4.5612e-06 prot_Q9UHK6 [extracellular] + pmet_HMR_1069 [cytosol] -> 10,11-epoxy-(4Z,7Z)-hexadecadienoic acid [cytosol] + acetyl-CoA [cytosol] + AMP [cytosol] + 2 H+ [cytosol] + H2O2 [cytosol] + NADH [cytosol] + PPi [cytosol]. (No21), encoded by AMACR.
- 1.5288e-07 prot_Q99714 [extracellular] + pmet_HMR_1068 [cytosol] -> 12,13-epoxy-(6Z,9Z)-octadecadienoic acid [cytosol] + acetyl-CoA [cytosol] + AMP [cytosol] + H2O2 [cytosol] + NADH [cytosol] + PPi [cytosol]. (No2), encoded by HSD17B10.
- 2.3837e-06 prot_P40939 [extracellular] + pmet_HMR_1068 [cytosol] -> 12,13-epoxy-(6Z,9Z)-octadecadienoic acid [cytosol] + acetyl-CoA [cytosol] + AMP [cytosol] + H2O2 [cytosol] + NADH [cytosol] + PPi [cytosol]. (No3), encoded by HADHA.
- 12.8601 prot_O15254 [extracellular] + pmet_HMR_1068 [cytosol] -> 12,13-epoxy-(6Z,9Z)-octadecadienoic acid [cytosol] + acetyl-CoA [cytosol] + AMP [cytosol] + H2O2 [cytosol] + NADH [cytosol] + PPi [cytosol]. (No4), encoded by ACOX3.
- 8.4175e-07 prot_O00154 [extracellular] + pmet_HMR_1068 [cytosol] -> 12,13-epoxy-(6Z,9Z)-octadecadienoic acid [cytosol] + acetyl-CoA [cytosol] + AMP [cytosol] + H2O2 [cytosol] + NADH [cytosol] + PPi [cytosol]. (No5), encoded by ACOT7.
- 1.5964e-07 prot_O14734 [extracellular] + pmet_HMR_1068 [cytosol] -> 12,13-epoxy-(6Z,9Z)-octadecadienoic acid [cytosol] + acetyl-CoA [cytosol] + AMP [cytosol] + H2O2 [cytosol] + NADH [cytosol] + PPi [cytosol]. (No6), encoded by ACOT8.
- 8.4175e-07 prot_P49753 [extracellular] + pmet_HMR_1068 [cytosol] -> 12,13-epoxy-(6Z,9Z)-octadecadienoic acid [cytosol] + acetyl-CoA [cytosol] + AMP [cytosol] + H2O2 [cytosol] + NADH [cytosol] + PPi [cytosol]. (No7), encoded by ACOT2.
- 4.9017e-08 prot_P30084 [extracellular] + pmet_HMR_1068 [cytosol] -> 12,13-epoxy-(6Z,9Z)-octadecadienoic acid [cytosol] + acetyl-CoA [cytosol] + AMP [cytosol] + H2O2 [cytosol] + NADH [cytosol] + PPi [cytosol]. (No8), encoded by ECHS1.
- 4.6296e-05 prot_Q6PCB7 [extracellular] + pmet_HMR_1068 [cytosol] -> 12,13-epoxy-(6Z,9Z)-octadecadienoic acid [cytosol] + acetyl-CoA [cytosol] + AMP [cytosol] + H2O2 [cytosol] + NADH [cytosol] + PPi [cytosol]. (No9), encoded by SLC27A1.
- 1.4172e-06 prot_P51659 [extracellular] + pmet_HMR_1068 [cytosol] -> 12,13-epoxy-(6Z,9Z)-octadecadienoic acid [cytosol] + acetyl-CoA [cytosol] + AMP [cytosol] + H2O2 [cytosol] + NADH [cytosol] + PPi [cytosol]. (No10), encoded by HSD17B4.
- 1.8769e-05 prot_P55084 [extracellular] + pmet_HMR_1068 [cytosol] -> 12,13-epoxy-(6Z,9Z)-octadecadienoic acid [cytosol] + acetyl-CoA [cytosol] + AMP [cytosol] + H2O2 [cytosol] + NADH [cytosol] + PPi [cytosol]. (No11), encoded by HADHB.
- 1.5288e-07 prot_Q16836 [extracellular] + pmet_HMR_1068 [cytosol] -> 12,13-epoxy-(6Z,9Z)-octadecadienoic acid [cytosol] + acetyl-CoA [cytosol] + AMP [cytosol] + H2O2 [cytosol] + NADH [cytosol] + PPi [cytosol]. (No12), encoded by HADH.
- 0.0095785 prot_O14975 [extracellular] + pmet_HMR_1068 [cytosol] -> 12,13-epoxy-(6Z,9Z)-octadecadienoic acid [cytosol] + acetyl-CoA [cytosol] + AMP [cytosol] + H2O2 [cytosol] + NADH [cytosol] + PPi [cytosol]. (No13), encoded by SLC27A2.
- 4.6296e-05 prot_Q4L235 [extracellular] + pmet_HMR_1068 [cytosol] -> 12,13-epoxy-(6Z,9Z)-octadecadienoic acid [cytosol] + acetyl-CoA [cytosol] + AMP [cytosol] + H2O2 [cytosol] + NADH [cytosol] + PPi [cytosol]. (No14), encoded by AASDH.
- 12.8601 prot_Q15067 [extracellular] + pmet_HMR_1068 [cytosol] -> 12,13-epoxy-(6Z,9Z)-octadecadienoic acid [cytosol] + acetyl-CoA [cytosol] + AMP [cytosol] + H2O2 [cytosol] + NADH [cytosol] + PPi [cytosol]. (No15), encoded by ACOX1.
- 4.6296e-05 prot_Q96CM8 [extracellular] + pmet_HMR_1068 [cytosol] -> 12,13-epoxy-(6Z,9Z)-octadecadienoic acid [cytosol] + acetyl-CoA [cytosol] + AMP [cytosol] + H2O2 [cytosol] + NADH [cytosol] + PPi [cytosol]. (No16), encoded by ACSF2.
- 4.6296e-05 prot_Q6P1M0 [extracellular] + pmet_HMR_1068 [cytosol] -> 12,13-epoxy-(6Z,9Z)-octadecadienoic acid [cytosol] + acetyl-CoA [cytosol] + AMP [cytosol] + H2O2 [cytosol] + NADH [cytosol] + PPi [cytosol]. (No17), encoded by SLC27A4.
- 1.8769e-05 prot_P42765 [extracellular] + pmet_HMR_1068 [cytosol] -> 12,13-epoxy-(6Z,9Z)-octadecadienoic acid [cytosol] + acetyl-CoA [cytosol] + AMP [cytosol] + H2O2 [cytosol] + NADH [cytosol] + PPi [cytosol]. (No18), encoded by ACAA2.
- 4.6296e-05 prot_Q4G176 [extracellular] + pmet_HMR_1068 [cytosol] -> 12,13-epoxy-(6Z,9Z)-octadecadienoic acid [cytosol] + acetyl-CoA [cytosol] + AMP [cytosol] + H2O2 [cytosol] + NADH [cytosol] + PPi [cytosol]. (No19), encoded by ACSF3.
- 8.4175e-07 prot_Q86TX2 [extracellular] + pmet_HMR_1068 [cytosol] -> 12,13-epoxy-(6Z,9Z)-octadecadienoic acid [cytosol] + acetyl-CoA [cytosol] + AMP [cytosol] + H2O2 [cytosol] + NADH [cytosol] + PPi [cytosol]. (No20), encoded by ACOT1.
- 4.5612e-06 prot_Q9UHK6 [extracellular] + pmet_HMR_1068 [cytosol] -> 12,13-epoxy-(6Z,9Z)-octadecadienoic acid [cytosol] + acetyl-CoA [cytosol] + AMP [cytosol] + H2O2 [cytosol] + NADH [cytosol] + PPi [cytosol]. (No21), encoded by AMACR.
- 2.1786e-05 prot_Q7Z449 [extracellular] + pmet_HMR_0954 [cytosol] -> 14,15-EET [cytosol] + H2O [cytosol] + NADP+ [cytosol]. (No2), encoded by CYP2U1.
- 2.1786e-05 prot_Q96SQ9 [extracellular] + pmet_HMR_0954 [cytosol] -> 14,15-EET [cytosol] + H2O [cytosol] + NADP+ [cytosol]. (No3), encoded by CYP2S1.
- 0.0006065 prot_Q9HBI6 [extracellular] + pmet_HMR_0954 [cytosol] -> 14,15-EET [cytosol] + H2O [cytosol] + NADP+ [cytosol]. (No4), encoded by CYP4F11.
- arachidonate + FADH2 + O2 -> pmet_HMR_0955 in the cytosol. (arm), encoded by CYP2J2 or CYP2U1 or CYP2S1 or CYP4F11 or CYP3A7-CYP3A51P.
- 2.2694e-06 prot_P51589 [extracellular] + pmet_HMR_0955 [cytosol] -> 14,15-EET [cytosol] + FAD [cytosol] + H2O [cytosol]. (No1), encoded by CYP2J2.
- 2.2694e-06 prot_Q7Z449 [extracellular] + pmet_HMR_0955 [cytosol] -> 14,15-EET [cytosol] + FAD [cytosol] + H2O [cytosol]. (No2), encoded by CYP2U1.
- 2.2694e-06 prot_Q96SQ9 [extracellular] + pmet_HMR_0955 [cytosol] -> 14,15-EET [cytosol] + FAD [cytosol] + H2O [cytosol]. (No3), encoded by CYP2S1.
- 0.0006065 prot_Q9HBI6 [extracellular] + pmet_HMR_0955 [cytosol] -> 14,15-EET [cytosol] + FAD [cytosol] + H2O [cytosol]. (No4), encoded by CYP4F11.
- arachidonate + FADH2 + O2 -> pmet_HMR_0956 in the endoplasmic reticulum. (arm), encoded by CYP2J2 or CYP2U1 or CYP2S1 or CYP4F11 or CYP3A7-CYP3A51P.
- 2.2694e-06 prot_P51589 [extracellular] + pmet_HMR_0956 [endoplasmic reticulum] -> 14,15-EET [endoplasmic reticulum] + FAD [endoplasmic reticulum] + H2O [endoplasmic reticulum]. (No1), encoded by CYP2J2.
- 2.2694e-06 prot_Q7Z449 [extracellular] + pmet_HMR_0956 [endoplasmic reticulum] -> 14,15-EET [endoplasmic reticulum] + FAD [endoplasmic reticulum] + H2O [endoplasmic reticulum]. (No2), encoded by CYP2U1.
- 2.2694e-06 prot_Q96SQ9 [extracellular] + pmet_HMR_0956 [endoplasmic reticulum] -> 14,15-EET [endoplasmic reticulum] + FAD [endoplasmic reticulum] + H2O [endoplasmic reticulum]. (No3), encoded by CYP2S1.
- 0.0006065 prot_Q9HBI6 [extracellular] + pmet_HMR_0956 [endoplasmic reticulum] -> 14,15-EET [endoplasmic reticulum] + FAD [endoplasmic reticulum] + H2O [endoplasmic reticulum]. (No4), encoded by CYP4F11.
- arachidonate [cytosol] + O2 [cytosol] + 0.034722 prot_P09917 [extracellular] -> 5(S)-HPETE [cytosol]. (No1), encoded by ALOX5.
- 5(S)-HPETE [cytosol] + 0.034722 prot_P09917 [extracellular] -> H2O [cytosol] + leukotriene A4 [cytosol]. (No1), encoded by ALOX5.
- 5(S)-HPETE + 2 GSH -> pmet_HMR_0960 in the cytosol. (arm), encoded by GPX7 or PRDX6 or GPX8 or GPX4 or GPX3 or GPX1.
- 1.3607e-06 prot_Q96SL4 [extracellular] + pmet_HMR_0960 [cytosol] -> 5(S)-HETE [cytosol] + GSSG [cytosol] + H2O [cytosol]. (No1), encoded by GPX7.
- 5(S)-HETE [cytosol] + H+ [cytosol] + NADPH [cytosol] + O2 [cytosol] + 0.0006065 prot_Q9HBI6 [extracellular] -> 20-hydroxy-5S-HETE [cytosol] + H2O [cytosol] + NADP+ [cytosol]. (No1), encoded by CYP4F11.
- 5(S)-HETE [cytosol] + 2 H+ [cytosol] + O2 [cytosol] + 0.034722 prot_P09917 [extracellular] -> 5,15-DiHETE [cytosol] + H2O [cytosol]. (No1), encoded by ALOX5.
- 5(S)-HETE + NADP+ -> pmet_HMR_0973 in the cytosol. (arm), encoded by DHRS4 or CBR1 or CBR3.
- 1.1431e-06 prot_Q9BTZ2 [extracellular] + pmet_HMR_0973 [cytosol] -> 5-oxo-ETE [cytosol] + H+ [cytosol] + NADPH [cytosol]. (No1), encoded by DHRS4.
- 5-oxo-ETE + H+ + NADPH -> pmet_HMR_0973_REV in the cytosol. (reversible) (arm), encoded by DHRS4 or CBR1 or CBR3.
- 1.5518e-06 prot_Q9BTZ2 [extracellular] + pmet_HMR_0973_REV [cytosol] -> 5(S)-HETE [cytosol] + NADP+ [cytosol]. (reversible) (No1), encoded by DHRS4.
- 1.5518e-06 prot_P16152 [extracellular] + pmet_HMR_0973_REV [cytosol] -> 5(S)-HETE [cytosol] + NADP+ [cytosol]. (reversible) (No2), encoded by CBR1.
- 1.5518e-06 prot_O75828 [extracellular] + pmet_HMR_0973_REV [cytosol] -> 5(S)-HETE [cytosol] + NADP+ [cytosol]. (reversible) (No3), encoded by CBR3.
- 1.1431e-06 prot_P16152 [extracellular] + pmet_HMR_0973 [cytosol] -> 5-oxo-ETE [cytosol] + H+ [cytosol] + NADPH [cytosol]. (No2), encoded by CBR1.
- 1.1431e-06 prot_O75828 [extracellular] + pmet_HMR_0973 [cytosol] -> 5-oxo-ETE [cytosol] + H+ [cytosol] + NADPH [cytosol]. (No3), encoded by CBR3.
- 1.3275e-08 prot_P30041 [extracellular] + pmet_HMR_0960 [cytosol] -> 5(S)-HETE [cytosol] + GSSG [cytosol] + H2O [cytosol]. (No2), encoded by PRDX6.
- 1.3607e-06 prot_Q8TED1 [extracellular] + pmet_HMR_0960 [cytosol] -> 5(S)-HETE [cytosol] + GSSG [cytosol] + H2O [cytosol]. (No3), encoded by GPX8.
- 3.0525e-06 prot_P36969 [extracellular] + pmet_HMR_0960 [cytosol] -> 5(S)-HETE [cytosol] + GSSG [cytosol] + H2O [cytosol]. (No4), encoded by GPX4.
- 1.3607e-06 prot_P22352 [extracellular] + pmet_HMR_0960 [cytosol] -> 5(S)-HETE [cytosol] + GSSG [cytosol] + H2O [cytosol]. (No5), encoded by GPX3.
- 1.3607e-06 prot_P07203 [extracellular] + pmet_HMR_0960 [cytosol] -> 5(S)-HETE [cytosol] + GSSG [cytosol] + H2O [cytosol]. (No6), encoded by GPX1.
- 5(S)-HPETE + 2 GSH -> pmet_HMR_0963 in the mitochondria. (arm), encoded by GPX7 or PRDX6 or GPX8 or GPX4 or GPX3 or GPX1.
- 1.3607e-06 prot_Q96SL4 [extracellular] + pmet_HMR_0963 [mitochondria] -> 5(S)-HETE [mitochondria] + GSSG [mitochondria] + H2O [mitochondria]. (No1), encoded by GPX7.
- 5(S)-HETE [mitochondria] + NADP+ [mitochondria] + 1.1431e-06 prot_Q9BTZ2 [extracellular] -> H+ [mitochondria] + NADPH [mitochondria] + 5-oxo-ETE [mitochondria]. Carbonyl Reductase (NADPH) (No1), encoded by DHRS4.
- O2 + 2 5-oxo-ETE -> 2 5-oxo-12-HETE in the mitochondria. Arachidonate 12-Lipoxygenase (EC 1.13.11.31), no gene assigned.
- H+ [mitochondria] + NADPH [mitochondria] + 5-oxo-12-HETE [mitochondria] + 1.5518e-06 prot_Q9BTZ2 [extracellular] -> leukotriene B4 [mitochondria] + NADP+ [mitochondria]. Carbonyl Reductase (NADPH) (reversible) (No1), encoded by DHRS4.
- leukotriene B4 [mitochondria] + NADP+ [mitochondria] + 1.1431e-06 prot_Q9BTZ2 [extracellular] -> H+ [mitochondria] + NADPH [mitochondria] + 5-oxo-12-HETE [mitochondria]. Carbonyl Reductase (NADPH) (No1), encoded by DHRS4.
- H+ [mitochondria] + NADPH [mitochondria] + 5-oxo-ETE [mitochondria] + 1.5518e-06 prot_Q9BTZ2 [extracellular] -> 5(S)-HETE [mitochondria] + NADP+ [mitochondria]. Carbonyl Reductase (NADPH) (reversible) (No1), encoded by DHRS4.
- 1.3275e-08 prot_P30041 [extracellular] + pmet_HMR_0963 [mitochondria] -> 5(S)-HETE [mitochondria] + GSSG [mitochondria] + H2O [mitochondria]. (No2), encoded by PRDX6.
- 1.3607e-06 prot_Q8TED1 [extracellular] + pmet_HMR_0963 [mitochondria] -> 5(S)-HETE [mitochondria] + GSSG [mitochondria] + H2O [mitochondria]. (No3), encoded by GPX8.
- 3.0525e-06 prot_P36969 [extracellular] + pmet_HMR_0963 [mitochondria] -> 5(S)-HETE [mitochondria] + GSSG [mitochondria] + H2O [mitochondria]. (No4), encoded by GPX4.
- 1.3607e-06 prot_P22352 [extracellular] + pmet_HMR_0963 [mitochondria] -> 5(S)-HETE [mitochondria] + GSSG [mitochondria] + H2O [mitochondria]. (No5), encoded by GPX3.
- 1.3607e-06 prot_P07203 [extracellular] + pmet_HMR_0963 [mitochondria] -> 5(S)-HETE [mitochondria] + GSSG [mitochondria] + H2O [mitochondria]. (No6), encoded by GPX1.
- arachidonate [cytosol] + H+ [cytosol] + NADPH [cytosol] + O2 [cytosol] + 5.2659e-08 prot_P23219 [extracellular] -> 15(R)-HETE [cytosol] + H2O [cytosol] + NADP+ [cytosol]. (No1), encoded by PTGS1.
- 15(R)-HETE [cytosol] + O2 [cytosol] + 0.034722 prot_P09917 [extracellular] -> (5S,6S)-epoxy-(15R)-hydroxy-ETE [cytosol] + H2O [cytosol]. (No1), encoded by ALOX5.
- (5S,6S)-epoxy-(15R)-hydroxy-ETE + H2O -> pmet_HMR_1002 in the cytosol. (arm), encoded by EPHX2 or EPHX1.
- 5.5556e-05 prot_P34913 [extracellular] + pmet_HMR_1002 [cytosol] -> 15-epi-lipoxin A4 [cytosol]. (No1), encoded by EPHX2.
- 15-epi-lipoxin A4 -> pmet_HMR_1002_REV in the cytosol. (reversible) (arm), encoded by EPHX2 or EPHX1.
- 5.5556e-05 prot_P34913 [extracellular] + pmet_HMR_1002_REV [cytosol] -> (5S,6S)-epoxy-(15R)-hydroxy-ETE [cytosol] + H2O [cytosol]. (reversible) (No1), encoded by EPHX2.
- (5S,6S)-epoxy-(15R)-hydroxy-ETE + H2O -> pmet_HMR_1006 in the cytosol. (arm), encoded by EPHX2 or EPHX1.
- 5.5556e-05 prot_P34913 [extracellular] + pmet_HMR_1006 [cytosol] -> 15-epi-lipoxin B4 [cytosol]. (No1), encoded by EPHX2.
- 15-epi-lipoxin B4 -> pmet_HMR_1006_REV in the cytosol. (reversible) (arm), encoded by EPHX2 or EPHX1.
- 5.5556e-05 prot_P34913 [extracellular] + pmet_HMR_1006_REV [cytosol] -> (5S,6S)-epoxy-(15R)-hydroxy-ETE [cytosol] + H2O [cytosol]. (reversible) (No1), encoded by EPHX2.
- 0.00020745 prot_P07099 [extracellular] + pmet_HMR_1006_REV [cytosol] -> (5S,6S)-epoxy-(15R)-hydroxy-ETE [cytosol] + H2O [cytosol]. (reversible) (No2), encoded by EPHX1.
- 0.00020745 prot_P07099 [extracellular] + pmet_HMR_1006 [cytosol] -> 15-epi-lipoxin B4 [cytosol]. (No2), encoded by EPHX1.
- 0.00020745 prot_P07099 [extracellular] + pmet_HMR_1002_REV [cytosol] -> (5S,6S)-epoxy-(15R)-hydroxy-ETE [cytosol] + H2O [cytosol]. (reversible) (No2), encoded by EPHX1.
- 0.00020745 prot_P07099 [extracellular] + pmet_HMR_1002 [cytosol] -> 15-epi-lipoxin A4 [cytosol]. (No2), encoded by EPHX1.
- arachidonate [endoplasmic reticulum] + H+ [endoplasmic reticulum] + NADPH [endoplasmic reticulum] + O2 [endoplasmic reticulum] + 5.2659e-08 prot_P23219 [extracellular] -> 15(R)-HETE [endoplasmic reticulum] + H2O [endoplasmic reticulum] + NADP+ [endoplasmic reticulum]. (No1), encoded by PTGS1.
- 15(R)-HETE [endoplasmic reticulum] + O2 [endoplasmic reticulum] + 0.034722 prot_P09917 [extracellular] -> (5S,6S)-epoxy-(15R)-hydroxy-ETE [endoplasmic reticulum] + H2O [endoplasmic reticulum]. (No1), encoded by ALOX5.
- (5S,6S)-epoxy-(15R)-hydroxy-ETE + H2O -> pmet_HMR_1004 in the endoplasmic reticulum. (arm), encoded by EPHX2 or EPHX1.
- 5.5556e-05 prot_P34913 [extracellular] + pmet_HMR_1004 [endoplasmic reticulum] -> 15-epi-lipoxin A4 [endoplasmic reticulum]. (No1), encoded by EPHX2.
- 15-epi-lipoxin A4 -> pmet_HMR_1004_REV in the endoplasmic reticulum. (reversible) (arm), encoded by EPHX2 or EPHX1.
- 5.5556e-05 prot_P34913 [extracellular] + pmet_HMR_1004_REV [endoplasmic reticulum] -> (5S,6S)-epoxy-(15R)-hydroxy-ETE [endoplasmic reticulum] + H2O [endoplasmic reticulum]. (reversible) (No1), encoded by EPHX2.
- (5S,6S)-epoxy-(15R)-hydroxy-ETE + H2O -> pmet_HMR_1008 in the endoplasmic reticulum. (arm), encoded by EPHX2 or EPHX1.
- 5.5556e-05 prot_P34913 [extracellular] + pmet_HMR_1008 [endoplasmic reticulum] -> 15-epi-lipoxin B4 [endoplasmic reticulum]. (No1), encoded by EPHX2.
- 15-epi-lipoxin B4 -> pmet_HMR_1008_REV in the endoplasmic reticulum. (reversible) (arm), encoded by EPHX2 or EPHX1.
- 5.5556e-05 prot_P34913 [extracellular] + pmet_HMR_1008_REV [endoplasmic reticulum] -> (5S,6S)-epoxy-(15R)-hydroxy-ETE [endoplasmic reticulum] + H2O [endoplasmic reticulum]. (reversible) (No1), encoded by EPHX2.
- 0.00020745 prot_P07099 [extracellular] + pmet_HMR_1008_REV [endoplasmic reticulum] -> (5S,6S)-epoxy-(15R)-hydroxy-ETE [endoplasmic reticulum] + H2O [endoplasmic reticulum]. (reversible) (No2), encoded by EPHX1.
- 0.00020745 prot_P07099 [extracellular] + pmet_HMR_1008 [endoplasmic reticulum] -> 15-epi-lipoxin B4 [endoplasmic reticulum]. (No2), encoded by EPHX1.
- 0.00020745 prot_P07099 [extracellular] + pmet_HMR_1004_REV [endoplasmic reticulum] -> (5S,6S)-epoxy-(15R)-hydroxy-ETE [endoplasmic reticulum] + H2O [endoplasmic reticulum]. (reversible) (No2), encoded by EPHX1.
- 0.00020745 prot_P07099 [extracellular] + pmet_HMR_1004 [endoplasmic reticulum] -> 15-epi-lipoxin A4 [endoplasmic reticulum]. (No2), encoded by EPHX1.
- arachidonyl-CoA + H2O -> pmet_HMR_3015 in the peroxisome. (arm), encoded by ACOT7 or ACOT2 or PPT1 or ACOT1 or PPT2 or EGFL8.
- 8.4175e-07 prot_O00154 [extracellular] + pmet_HMR_3015 [peroxisome] -> arachidonate [peroxisome] + CoA [peroxisome] + H+ [peroxisome]. (No1), encoded by ACOT7.
- arachidonate [peroxisome] + H+ [peroxisome] + NADPH [peroxisome] + O2 [peroxisome] + 5.2659e-08 prot_P23219 [extracellular] -> 15(R)-HETE [peroxisome] + H2O [peroxisome] + NADP+ [peroxisome]. (No1), encoded by PTGS1.
- 15(R)-HETE [peroxisome] + O2 [peroxisome] + 0.034722 prot_P09917 [extracellular] -> (5S,6S)-epoxy-(15R)-hydroxy-ETE [peroxisome] + H2O [peroxisome]. (No1), encoded by ALOX5.
- (5S,6S)-epoxy-(15R)-hydroxy-ETE + H2O -> pmet_HMR_1003 in the peroxisome. (arm), encoded by EPHX2 or EPHX1.
- 5.5556e-05 prot_P34913 [extracellular] + pmet_HMR_1003 [peroxisome] -> 15-epi-lipoxin A4 [peroxisome]. (No1), encoded by EPHX2.
- 15-epi-lipoxin A4 -> pmet_HMR_1003_REV in the peroxisome. (reversible) (arm), encoded by EPHX2 or EPHX1.
- 5.5556e-05 prot_P34913 [extracellular] + pmet_HMR_1003_REV [peroxisome] -> (5S,6S)-epoxy-(15R)-hydroxy-ETE [peroxisome] + H2O [peroxisome]. (reversible) (No1), encoded by EPHX2.
- (5S,6S)-epoxy-(15R)-hydroxy-ETE + H2O -> pmet_HMR_1007 in the peroxisome. (arm), encoded by EPHX2 or EPHX1.
- 5.5556e-05 prot_P34913 [extracellular] + pmet_HMR_1007 [peroxisome] -> 15-epi-lipoxin B4 [peroxisome]. (No1), encoded by EPHX2.
- 15-epi-lipoxin B4 -> pmet_HMR_1007_REV in the peroxisome. (reversible) (arm), encoded by EPHX2 or EPHX1.
- 5.5556e-05 prot_P34913 [extracellular] + pmet_HMR_1007_REV [peroxisome] -> (5S,6S)-epoxy-(15R)-hydroxy-ETE [peroxisome] + H2O [peroxisome]. (reversible) (No1), encoded by EPHX2.
- 0.00020745 prot_P07099 [extracellular] + pmet_HMR_1007_REV [peroxisome] -> (5S,6S)-epoxy-(15R)-hydroxy-ETE [peroxisome] + H2O [peroxisome]. (reversible) (No2), encoded by EPHX1.
- 0.00020745 prot_P07099 [extracellular] + pmet_HMR_1007 [peroxisome] -> 15-epi-lipoxin B4 [peroxisome]. (No2), encoded by EPHX1.
- 0.00020745 prot_P07099 [extracellular] + pmet_HMR_1003_REV [peroxisome] -> (5S,6S)-epoxy-(15R)-hydroxy-ETE [peroxisome] + H2O [peroxisome]. (reversible) (No2), encoded by EPHX1.
- 0.00020745 prot_P07099 [extracellular] + pmet_HMR_1003 [peroxisome] -> 15-epi-lipoxin A4 [peroxisome]. (No2), encoded by EPHX1.
- 8.4175e-07 prot_P49753 [extracellular] + pmet_HMR_3015 [peroxisome] -> arachidonate [peroxisome] + CoA [peroxisome] + H+ [peroxisome]. (No2), encoded by ACOT2.
- 2.442e-05 prot_P50897 [extracellular] + pmet_HMR_3015 [peroxisome] -> arachidonate [peroxisome] + CoA [peroxisome] + H+ [peroxisome]. (No3), encoded by PPT1.
- 8.4175e-07 prot_Q86TX2 [extracellular] + pmet_HMR_3015 [peroxisome] -> arachidonate [peroxisome] + CoA [peroxisome] + H+ [peroxisome]. (No4), encoded by ACOT1.
- 1.5964e-07 prot_Q9UMR5 [extracellular] + pmet_HMR_3015 [peroxisome] -> arachidonate [peroxisome] + CoA [peroxisome] + H+ [peroxisome]. (No5), encoded by PPT2.
- 5,12-DiHETE + NADP+ -> pmet_HMR_0980 in the cytosol. (arm), encoded by DHRS4 or CBR1 or CBR3.
- 1.1431e-06 prot_Q9BTZ2 [extracellular] + pmet_HMR_0980 [cytosol] -> 5-oxo-12-HETE [cytosol] + H+ [cytosol] + NADPH [cytosol]. (No1), encoded by DHRS4.
- 5-oxo-12-HETE + H+ + NADPH -> pmet_HMR_0980_REV in the cytosol. (reversible) (arm), encoded by DHRS4 or CBR1 or CBR3.
- 1.5518e-06 prot_Q9BTZ2 [extracellular] + pmet_HMR_0980_REV [cytosol] -> 5,12-DiHETE [cytosol] + NADP+ [cytosol]. (reversible) (No1), encoded by DHRS4.
- 5,12-DiHETE [cytosol] + H+ [cytosol] + NADPH [cytosol] + O2 [cytosol] + 0.0006065 prot_Q9HBI6 [extracellular] -> 5,12,20-TriHETE [cytosol] + H2O [cytosol] + NADP+ [cytosol]. (No1), encoded by CYP4F11.
- 1.5518e-06 prot_P16152 [extracellular] + pmet_HMR_0980_REV [cytosol] -> 5,12-DiHETE [cytosol] + NADP+ [cytosol]. (reversible) (No2), encoded by CBR1.
- 1.5518e-06 prot_O75828 [extracellular] + pmet_HMR_0980_REV [cytosol] -> 5,12-DiHETE [cytosol] + NADP+ [cytosol]. (reversible) (No3), encoded by CBR3.
- 5-oxo-12-HETE + H+ + NADPH -> pmet_RE3470C_REV in the cytosol. Carbonyl Reductase (NADPH) (reversible) (arm), encoded by CBR1 or CBR3.
- 1.5518e-06 prot_P16152 [extracellular] + pmet_RE3470C_REV [cytosol] -> leukotriene B4 [cytosol] + NADP+ [cytosol]. Carbonyl Reductase (NADPH) (reversible) (No1), encoded by CBR1.
- leukotriene B4 + NADP+ -> pmet_RE3470C in the cytosol. Carbonyl Reductase (NADPH) (arm), encoded by CBR1 or CBR3.
- 1.1431e-06 prot_P16152 [extracellular] + pmet_RE3470C [cytosol] -> 5-oxo-12-HETE [cytosol] + H+ [cytosol] + NADPH [cytosol]. Carbonyl Reductase (NADPH) (No1), encoded by CBR1.